KBase model GCF_000023225.1: Nicotinate and nicotinamide metabolism
Organism: Desulfomicrobium baculatum DSM 4028
11 reactions and 14 genes.
The model file names no subsystems; reactions are grouped by the subsystem or pathway that their identifiers have in BiGG, VMH, KEGG or MetaCyc, so a group may be only a fragment of its pathway.

1. Nicotinamide ribonucleotide phosphohydrolase, EC 3.1.3.5
   H2O + Nicotinamide ribonucleotide → Phosphate + N-Ribosylnicotinamide  (cytosol)
   Genes: DBAC_RS05150 and DBAC_RS05960 and DBAC_RS05975

2. N-Ribosylnicotinamide:orthophosphate ribosyltransferase, EC 2.4.2.1
   Phosphate + N-Ribosylnicotinamide ⇌ H+ + Nicotinamide + Ribose 1-phosphate  (cytosol)
   Genes: DBAC_RS07990 and DBAC_RS02725 and DBAC_RS01675

3. Nicotinamide amidohydrolase, EC 3.5.1.19, 3.5.1.4
   H2O + Nicotinamide → NH3 + Niacin  (cytosol)
   Genes: DBAC_RS16685 and DBAC_RS16580

4. Nicotinate D-ribonucleoside:orthophosphate ribosyltransferase, EC 2.4.2.1
   Phosphate + Nicotinate D-ribonucleoside ⇌ H+ + Niacin + Ribose 1-phosphate  (cytosol)
   Genes: DBAC_RS07990 and DBAC_RS02725 and DBAC_RS01675

5. ATP:NAD+ 2'-phosphotransferase, EC 2.7.1.23
   ATP + NAD ⇌ NADP + ADP + H+  (cytosol)
   Genes: DBAC_RS11880

6. L-aspartate:oxygen oxidoreductase, EC 1.4.3.16
   O2 + L-Aspartate → H2O2 + H+ + Iminoaspartate  (cytosol)
   Genes: DBAC_RS03520

7. glycerone phosphate:iminosuccinate alkyltransferase (cyclizing), EC 2.5.1.72
   Glycerone-phosphate + Iminoaspartate → 2 H2O + Phosphate + Quinolinate  (cytosol)
   Genes: DBAC_RS03525

8. Nicotinate-nucleotide:pyrophosphate phosphoribosyltransferase (carboxylating), EC 2.4.2.19
   H+ + PRPP + Quinolinate → CO2 + PPi + Nicotinate ribonucleotide  (cytosol)
   Genes: DBAC_RS03530

9. Nicotinate D-ribonucleotide phosphohydrolase, EC 3.1.3.5
   H2O + Nicotinate ribonucleotide ⇌ Phosphate + Nicotinate D-ribonucleoside  (cytosol)
   Genes: DBAC_RS05150 and DBAC_RS05960 and DBAC_RS05975

10. ATP:nicotinamide-nucleotide adenylyltransferase, EC 2.7.7.1, 2.7.7.18
   ATP + Nicotinate ribonucleotide ⇌ PPi + Deamido-NAD  (cytosol)
   Genes: DBAC_RS07545

11. deamido-NAD+:ammonia ligase (AMP-forming), EC 6.3.1.5, 6.3.5.1
   ATP + NH3 + Deamido-NAD → NAD + PPi + AMP + 2 H+  (cytosol)
   Genes: DBAC_RS03480

Genes: DBAC_RS03525, DBAC_RS05150, DBAC_RS05960, DBAC_RS05975, DBAC_RS03530, DBAC_RS16685, DBAC_RS16580, DBAC_RS07545, DBAC_RS07990, DBAC_RS02725, DBAC_RS01675, DBAC_RS11880, DBAC_RS03520, DBAC_RS03480